A KEGG organism pathway
Organism: Helicobacter pylori India7 (Prokaryotes > Bacteria > Campylobacterota > Helicobacter)
Projected from a reference pathway through KEGG orthologs, so not all of it need apply to this organism.

Reaction sequence 1 (genes listed for only part of it)
(1) GTP => 2,5-Diamino-6-(5-phospho-D-ribosylamino)pyrimidin-4(3H)-one. GTP + 4 H2O <=> Formate + 2,5-Diamino-6-(5-phospho-D-ribosylamino)pyrimidin-4(3H)-one + 2 Orthophosphate (R00425, EC 3.5.4.25). Catalysed by GTP cyclohydrolase II: ribA (HPIN_02590); 3,4-dihydroxy 2-butanone 4-phosphate synthase / GTP cyclohydrolase II: HPIN_02580.
(2) 2,5-Diamino-6-(5-phospho-D-ribosylamino)pyrimidin-4(3H)-one => 5-Amino-6-(5'-phosphoribosylamino)uracil. 2,5-Diamino-6-(5-phospho-D-ribosylamino)pyrimidin-4(3H)-one + H2O <=> 5-Amino-6-(5'-phosphoribosylamino)uracil + Ammonia (R03459, EC 3.5.4.26). Catalysed by diaminohydroxyphosphoribosylaminopyrimidine deaminase / 5-amino-6-(5-phosphoribosylamino)uracil reductase: HPIN_07585.
(3) 5-Amino-6-(5'-phosphoribosylamino)uracil => 5-Amino-6-(5'-phospho-D-ribitylamino)uracil. 5-Amino-6-(5'-phospho-D-ribitylamino)uracil + NADP+ <=> 5-Amino-6-(5'-phosphoribosylamino)uracil + NADPH + H+ (R03458, EC 1.1.1.193). Catalysed by diaminohydroxyphosphoribosylaminopyrimidine deaminase / 5-amino-6-(5-phosphoribosylamino)uracil reductase: HPIN_07585.
(4) 5-Amino-6-(5'-phospho-D-ribitylamino)uracil => 5-Amino-6-(1-D-ribitylamino)uracil. Reaction R07280. No gene is listed for this step.
(5) New starting compound: D-Ribulose 5-phosphate => L-3,4-Dihydroxybutan-2-one 4-phosphate. D-Ribulose 5-phosphate <=> L-3,4-Dihydroxybutan-2-one 4-phosphate + Formate (R07281, EC 4.1.99.12). Catalysed by 3,4-dihydroxy 2-butanone 4-phosphate synthase / GTP cyclohydrolase II: HPIN_02580.
(6) 5-Amino-6-(1-D-ribitylamino)uracil + L-3,4-Dihydroxybutan-2-one 4-phosphate => 6,7-Dimethyl-8-(D-ribityl)lumazine. 5-Amino-6-(1-D-ribitylamino)uracil + L-3,4-Dihydroxybutan-2-one 4-phosphate <=> 6,7-Dimethyl-8-(D-ribityl)lumazine + 2 H2O + Orthophosphate (R04457, EC 2.5.1.78). Catalysed by 6,7-dimethyl-8-ribityllumazine synthase: ribH (HPIN_00010).
(7) 6,7-Dimethyl-8-(D-ribityl)lumazine => Riboflavin. 2 6,7-Dimethyl-8-(D-ribityl)lumazine <=> Riboflavin + 5-Amino-6-(1-D-ribitylamino)uracil (R00066, EC 2.5.1.9). Catalysed by riboflavin synthase: HPIN_08345.
(8) Riboflavin => FMN. ATP + Riboflavin <=> ADP + FMN (R00549, EC 2.7.1.26). Catalysed by riboflavin kinase / FMN adenylyltransferase: HPIN_01655.
(9) FMN => FAD. ATP + FMN <=> Diphosphate + FAD (R00161, EC 2.7.7.2). Catalysed by riboflavin kinase / FMN adenylyltransferase: HPIN_01655.

Further reactions
- Dimethylallyl phosphate + Reduced FMN => Prenylated FMNH2. Dimethylallyl phosphate + Reduced FMN <=> Prenylated FMNH2 + Orthophosphate (R11225, EC 2.5.1.129). Catalysed by flavin prenyltransferase: HPIN_07730.
- Prenol => Dimethylallyl phosphate. Prenol + ATP <=> Dimethylallyl phosphate + ADP (R12897, EC 2.7.1.-). Catalysed by hydroxyethylthiazole kinase: HPIN_02375.

Compounds on the reference map, across all species
FAD; GTP; FMN; D-Ribulose 5-phosphate; Dimethylallyl diphosphate; Riboflavin; Ribitol; Reduced riboflavin; 5-Amino-6-(5'-phosphoribosylamino)uracil; 2,5-Diamino-6-(5-phospho-D-ribosylamino)pyrimidin-4(3H)-one; FADH2; Prenol; Lumichrome; Reduced FMN; Dimethylbenzimidazole; 6,7-Dimethyl-8-(D-ribityl)lumazine; 5-Amino-6-(5'-phospho-D-ribitylamino)uracil; 5-Amino-6-(1-D-ribitylamino)uracil; 7-Hydroxy-6-methyl-8-ribityllumazine; L-3,4-Dihydroxybutan-2-one 4-phosphate; 2-Amino-5-formylamino-6-(5-phospho-D-ribosylamino)pyrimidin-4(3H)-one; 2,5-Diamino-6-(5-phospho-D-ribitylamino)pyrimidin-4(3H)-one; Dimethylallyl phosphate; Prenylated FMNH2

This pathway is Riboflavin metabolism - Helicobacter pylori India7.
KEGG pathway hpn00740
Class: Metabolism > Metabolism of cofactors and vitamins

Related pathways
- Pentose phosphate pathway; Pentose and glucuronate interconversions; Purine metabolism; Porphyrin metabolism; Terpenoid backbone biosynthesis
